AGORA2 Fusobacterium nucleatum subsp nucleatum ATCC 25586: Galactose metabolism
Organism: Fusobacterium nucleatum subsp nucleatum ATCC 25586
5 reactions and 7 genes.

- 2-Dehydro-3-deoxy-D-galactonate 6-phosphate <=> Glyceraldehyde 3-phosphate + Pyruvate in the cytosol. 2-dehydro-3-deoxy-6-phosphogalactonate aldolase (EC 4.1.2.21), encoded by g.191.peg.1958. MetaNetX MNXR55208.
- ATP + D-Galactose => ADP + D-galactopyranose 1-phosphate + H+ in the cytosol. Galactokinase (EC 2.7.1.6), encoded by g.191.peg.1518. MetaNetX MNXR32659.
- D-galactopyranose 1-phosphate + H+ + UTP <=> Diphosphate + UDP-D-galactose(2-) in the cytosol. Galactose-1-Phosphate Uridylyltransferase (EC 2.7.7.10, 2.7.7.64), encoded by g.191.peg.1536. Rhea 14212; KEGG R00502; MetaNetX MNXR100014.
- UDPglucose <=> UDP-D-galactose(2-) in the cytosol. UDPglucose 4-Epimerase (EC 5.1.3.2), encoded by g.191.peg.1953 or g.191.peg.2048 or g.191.peg.60. KEGG R00291; MetaNetX MNXR105057.
- D-Glucose 1-phosphate + H+ + UTP <=> Diphosphate + UDPglucose in the cytosol. UTP-Glucose-1-Phosphate Uridylyltransferase (EC 2.7.7.9), encoded by g.191.peg.66. MetaNetX MNXR69105.

Genes: g.191.peg.1958, g.191.peg.1518, g.191.peg.1536, g.191.peg.66, g.191.peg.1953, g.191.peg.2048, g.191.peg.60